AGORA2 Cutibacterium acnes TypeIA2 P acn31: Flavonoid, isoflavonoid, and polyphenol metabolism
Organism: Cutibacterium acnes TypeIA2 P acn31
17 reactions and 18 genes.

1. S-Adenosyl-L-methionine:zymosterol C-methyltransferase
   S-Adenosyl-L-methionine + zymosterol <-> S-Adenosyl-L-homocysteine + Fecosterol + H+  (cytosol)
   Genes: TIA2EST36_RS08255 or WP_002544322.1

2. S-Adenosyl-L-methionine: Cycloartenol Methyltransferase
   S-Adenosyl-L-methionine + Cycloartenol <-> 24-Methylenecycloartanol + S-Adenosyl-L-homocysteine + H+  (cytosol)
   Genes: WP_002544322.1 or TIA2EST36_RS08255

3. Deoxylimonate A-ring-lactonohydrolase
   Deoxylimonate + H2O <-> Deoxylimononic acid D-ring-lactone + H+  (cytosol)
   Genes: TIA2EST36_RS03010 or WP_073860679.1 or TIA2EST36_RS03005 or WP_014167079.1 or WP_002518388.1 or TIA2EST36_RS09725

4. hydroxycinnamoyl-CoA:anthocyanidin 3,5-diglucoside 5-O-glucoside-6-O-hydroxycinnamoyltransferase
   Caffeoyl-CoA + Pelargonidin 3,5-di-beta-D-glucoside <-> CoA + H+ + Pelargonidin 3-glucoside 5-caffeoylglucoside  (cytosol)
   Genes: TIA2EST36_RS04575 or TIA2EST36_RS02660

5. hydroxycinnamoyl-CoA:anthocyanidin 3,5-diglucoside 5-O-glucoside-6-O-hydroxycinnamoyltransferase
   Caffeoyl-CoA + Delphinidin 3,5-diglucoside <-> CoA + Delphinidin 3-glucoside 5-caffoyl-glucoside + H+  (cytosol)
   Genes: TIA2EST36_RS04575 or TIA2EST36_RS02660

6. hydroxycinnamoyl-CoA:anthocyanidin 3,5-diglucoside 5-O-glucoside-6-O-hydroxycinnamoyltransferase
   4-coumaroyl-CoA(4-) + Pelargonidin 3,5-di-beta-D-glucoside <-> Pelargonidin 3-O-beta-D-glucoside 5-O-(6-coumaroyl-beta-D-glucoside) + CoA  (cytosol)
   Genes: TIA2EST36_RS02660 or TIA2EST36_RS04575

7. hydroxycinnamoyl-CoA:anthocyanidin 3,5-diglucoside 5-O-glucoside-6-O-hydroxycinnamoyltransferase
   4-coumaroyl-CoA(4-) + Delphinidin 3,5-diglucoside <-> Delphinidin 3-O-beta-D-glucoside 5-O-(6-coumaroyl-beta-D-glucoside) + CoA  (cytosol)
   Genes: TIA2EST36_RS04575 or TIA2EST36_RS02660

8. hydroxycinnamoyl-CoA:anthocyanidin 3,5-diglucoside 5-O-glucoside-6-O-hydroxycinnamoyltransferase
   Caffeoyl-CoA + Cyanin <-> Cyanidin 3-glucoside 5-caffeoylglucoside + CoA + H+  (cytosol)
   Genes: TIA2EST36_RS04575 or TIA2EST36_RS02660

9. hydroxycinnamoyl-CoA:anthocyanidin 3,5-diglucoside 5-O-glucoside-6-O-hydroxycinnamoyltransferase
   4-coumaroyl-CoA(4-) + Cyanin <-> Cyanidin 3-O-beta-D-glucoside 5-O-(6-coumaroyl-beta-D-glucoside) + CoA  (cytosol)
   Genes: TIA2EST36_RS04575 or TIA2EST36_RS02660

10. 2-hydroxy-2,3-dihydrodaidzein:NADP+ 2-oxidoreductase
   2-Hydroxydihydrodaidzein + NADP+ <-> 2-Hydroxydaidzein + H+ + NADPH  (cytosol)
   Genes: WP_002515063.1

11. Malonyl-CoA:anthranilate N-malonyltransferase
   anthranilate + Malonyl-CoA <-> CoA + N-Malonylanthranilate  (cytosol)
   Genes: TIA2EST36_RS03190 or WP_002515195.1

12. (R)-mandelate:NAD+ 2-oxidoreductase
   NAD+ + (R)-Mandelate <-> Benzoylformate + H+ + NADH  (cytosol)
   Genes: TIA2EST36_RS01610 or WP_002517116.1

13. (R)-(+)-Citronellal:NAD+ Oxidoreductase
   H2O + NAD+ + (R)-(+)-Citronellal <-> Citronellate + 2 H+ + NADH  (cytosol)
   Genes: TIA2EST36_RS01610 or WP_002517116.1

14. (S)-(-)-Citronellal:NAD+ Oxidoreductase
   H2O + NAD+ + (S)-3,7-Dimethyloct-6-enal <-> Citronellate + 2 H+ + NADH  (cytosol)
   Genes: WP_002517116.1 or TIA2EST36_RS01610

15. UDPglucose:gibberellin 2-O-beta-D-glucosyltransferase
   Gibberellin 3 + UDPglucose <-> Gibberellin 2-O-beta-D-glucoside + H+ + UDP  (cytosol)
   Genes: WP_014166935.1

16. violaxanthin-neoxanthin isomerase (epoxide-opening)
   Violaxanthin <-> Neoxanthin  (cytosol)
   Genes: TIA2EST36_RS01835 or WP_002517204.1

17. violaxanthin-neoxanthin isomerase (epoxide-opening)
   9-cis-Neoxanthin <-> 9-cis-Violaxanthin  (cytosol)
   Genes: TIA2EST36_RS01835 or WP_002517204.1

Genes: TIA2EST36_RS08255, WP_002544322.1, TIA2EST36_RS03010, WP_073860679.1, TIA2EST36_RS03005, WP_014167079.1, WP_002518388.1, TIA2EST36_RS09725, TIA2EST36_RS04575, TIA2EST36_RS02660, WP_002515063.1, TIA2EST36_RS03190, WP_002515195.1, TIA2EST36_RS01610, WP_002517116.1, WP_014166935.1, TIA2EST36_RS01835, WP_002517204.1